# Metabolic pathways - Chromobacterium paludis (part 7 of 8)
KEGG pathway chrm01100
Organism: Chromobacterium paludis (Prokaryotes > Bacteria > Betaproteobacteria > Chromobacterium)
Derived from the reference map by orthology, which does not show that the pathway is active here.

[Further reactions]
- Tetrahydrofolate <=> 10-Formyltetrahydrofolate. L-Methionyl-tRNA + 10-Formyltetrahydrofolate <=> Tetrahydrofolate + N-Formylmethionyl-tRNA (R03940, EC 2.1.2.9). Catalysed by methionyl-tRNA formyltransferase: FYK34_08325, FYK34_15200, FYK34_18935.
- Tetrahydrofolate <=> 5,10-Methenyltetrahydrofolate. 5'-Phosphoribosylglycinamide + 5,10-Methenyltetrahydrofolate + H2O <=> 5'-Phosphoribosyl-N-formylglycinamide + Tetrahydrofolate (R04326, EC 2.1.2.2). Catalysed by phosphoribosylglycinamide formyltransferase 1: FYK34_12540.
- Folate <=> Tetrahydrofolate. Tetrahydrofolate + 2 NADP+ <=> Folate + 2 NADPH + 2 H+ (R00940, EC 1.5.1.3). Catalysed by dihydrofolate reductase: FYK34_00885.
- Dihydrofolate <=> Folate. Dihydrofolate + NADP+ <=> Folate + NADPH + H+ (R02236, EC 1.5.1.3). Catalysed by dihydrofolate reductase: FYK34_00885.
- L-Methionine <=> Methanethiol. O-Acetyl-L-homoserine + Methanethiol <=> L-Methionine + Acetate (R00651, EC 2.5.1.49). Catalysed by O-acetylhomoserine (thiol)-lyase: FYK34_04840.
- Thiosulfate <=> Sulfite. Thiosulfate + Cyanide ion <=> Sulfite + Thiocyanate (R01931, EC 2.8.1.1). Catalysed by thiosulfate/3-mercaptopyruvate sulfurtransferase: FYK34_19060.
- P1,P4-Bis(5'-adenosyl)tetraphosphate <=> ADP. P1,P4-Bis(5'-adenosyl)tetraphosphate + H2O <=> 2 ADP (R00125, EC 3.6.1.41). Catalysed by bis(5'-nucleosyl)-tetraphosphatase (symmetrical): FYK34_19920.
- AMP <=> Adenosine. ATP + Adenosine <=> ADP + AMP (R00185, EC 2.7.1.20). Catalysed by adenosine kinase: FYK34_18880.
- Adenosine <=> Adenine. Adenosine + Orthophosphate <=> Adenine + alpha-D-Ribose 1-phosphate (R01561, EC 2.4.2.1). Catalysed by purine-nucleoside phosphorylase: deoD; purine-nucleoside/S-methyl-5'-thioadenosine phosphorylase / adenosine deaminase: pgeF.
- AMP <=> Adenine. AMP + Diphosphate <=> Adenine + 5-Phospho-alpha-D-ribose 1-diphosphate (R00190, EC 2.4.2.7). Catalysed by adenine phosphoribosyltransferase: FYK34_13630.
- 3',5'-Cyclic AMP <=> AMP. 3',5'-Cyclic AMP + H2O <=> AMP (R00191, EC 3.1.4.53). Catalysed by 3',5'-cyclic-AMP phosphodiesterase: FYK34_14840.
- dATP <=> dADP. dATP + Pyruvate <=> dADP + Phosphoenolpyruvate (R01138, EC 2.7.1.40). Catalysed by pyruvate kinase: pyk.
- dADP <=> dAMP. ATP + dAMP <=> ADP + dADP (R01547, EC 2.7.4.3). Catalysed by adenylate kinase: FYK34_11100.
- dAMP <=> Deoxyadenosine. dAMP + H2O <=> Deoxyadenosine + Orthophosphate (R02088, EC 3.1.3.5). Catalysed by 5'-nucleotidase: FYK34_09735; 5'-nucleotidase: FYK34_10425; 5'/3'-nucleotidase: surE.
- Deoxyadenosine <=> Adenine. Deoxyadenosine + Orthophosphate <=> Adenine + 2-Deoxy-D-ribose 1-phosphate (R02557, EC 2.4.2.1). Catalysed by purine-nucleoside phosphorylase: deoD.
- ATP <=> dATP. ATP + Formate <=> dATP + CO2 + H2O (R11634, EC 1.1.98.6). Catalysed by ribonucleoside-triphosphate reductase (formate): nrdD.
- Sulfite <=> Sulfate. Sulfite + Quinone + H2O <=> Sulfate + Hydroquinone (R11487, EC 1.8.5.6). Catalysed by sulfite dehydrogenase (quinone) subunit SoeB: FYK34_08695.
- L-Methionine <=> L-Methionine S-oxide. L-Methionine + Thioredoxin disulfide + H2O <=> L-Methionine S-oxide + Thioredoxin (R02025, EC 1.8.4.14). Catalysed by L-methionine (R)-S-oxide reductase: FYK34_05890, FYK34_07365.
- Cob(I)yrinate a,c diamide <=> Adenosyl cobyrinate a,c diamide. Cob(I)yrinate a,c diamide + ATP <=> Adenosyl cobyrinate a,c diamide + Triphosphate (R05220, EC 2.5.1.17). Catalysed by cob(I)alamin adenosyltransferase: FYK34_08730; cob(I)alamin adenosyltransferase: cobO.
- 1-(5'-Phosphoribosyl)-5-amino-4-imidazolecarboxamide <=> 5-Amino-4-imidazolecarboxyamide. 1-(5'-Phosphoribosyl)-5-amino-4-imidazolecarboxamide + Diphosphate <=> 5-Amino-4-imidazolecarboxyamide + 5-Phospho-alpha-D-ribose 1-diphosphate (R04378, EC 2.4.2.7). Catalysed by adenine phosphoribosyltransferase: FYK34_13630.
- Hypoxanthine <=> Deoxyinosine. Deoxyinosine + Orthophosphate <=> Hypoxanthine + 2-Deoxy-D-ribose 1-phosphate (R02748, EC 2.4.2.1). Catalysed by purine-nucleoside phosphorylase: deoD.
- IMP <=> Hypoxanthine. IMP + Diphosphate <=> Hypoxanthine + 5-Phospho-alpha-D-ribose 1-diphosphate (R01132, EC 2.4.2.8). Catalysed by hypoxanthine phosphoribosyltransferase: FYK34_14185.
- IMP <=> GMP. IMP + Ammonia + NADP+ <=> GMP + NADPH + H+ (R01134, EC 1.7.1.7). Catalysed by GMP reductase: FYK34_08790.
- Dimethylallyl diphosphate <=> tRNA containing 6-isopentenyladenosine. Dimethylallyl diphosphate + tRNA adenine <=> Diphosphate + tRNA containing 6-isopentenyladenosine (R01122, EC 2.5.1.75). Catalysed by tRNA dimethylallyltransferase: miaA (FYK34_11380).
- 3-Methyl-2-oxobutanoic acid <=> L-Valine. L-Valine + Pyruvate <=> 3-Methyl-2-oxobutanoic acid + L-Alanine (R01215, EC 2.6.1.66). Catalysed by alanine-synthesizing transaminase: FYK34_00645.
- 2-Oxobutanoate <=> Propanoyl-CoA. 2-Oxobutanoate + CoA <=> Propanoyl-CoA + Formate (R06987, EC 2.3.1.54). Catalysed by formate C-acetyltransferase: pflB.
- D-Fructose 1-phosphate <=> Glycerone phosphate. D-Fructose 1-phosphate <=> Glycerone phosphate + D-Glyceraldehyde (R02568, EC 4.1.2.13). Catalysed by fructose-bisphosphate aldolase, class II: FYK34_17590.
- D-Fructose 1-phosphate <=> D-Fructose 1,6-bisphosphate. ATP + D-Fructose 1-phosphate <=> ADP + D-Fructose 1,6-bisphosphate (R13203, EC 2.7.1.56). Catalysed by 1-phosphofructokinase: pfkB (FYK34_09595).
- D-Mannose <=> D-Mannose 6-phosphate. Protein N(pi)-phospho-L-histidine + D-Mannose <=> Protein histidine + D-Mannose 6-phosphate (R02630, EC 2.7.1.191). Catalysed by mannose PTS system EIIA component: FYK34_14940.
- D-Fructose <=> D-Fructose 1-phosphate. Protein N(pi)-phospho-L-histidine + D-Fructose <=> Protein histidine + D-Fructose 1-phosphate (R03232, EC 2.7.1.202). Catalysed by fructose PTS system EIIBC or EIIC component: FYK34_09600.
- beta-D-Glucose <=> beta-D-Glucose 6-phosphate. ATP + beta-D-Glucose <=> ADP + beta-D-Glucose 6-phosphate (R01600, EC 2.7.1.2). Catalysed by glucokinase: FYK34_17930.
- alpha-D-Glucose <=> Dextrin. Dextrin + H2O <=> D-Glucose + Dextrin (R01791, EC 3.2.1.3). Catalysed by glucoamylase: FYK34_11870.
- alpha-D-Glucose 6-phosphate <=> alpha-D-Glucose. Protein N(pi)-phospho-L-histidine + D-Glucose <=> Protein histidine + alpha-D-Glucose 6-phosphate (R02738, EC 2.7.1.199). Catalysed by glucose PTS system EIICB or EIICBA component: ptsG (FYK34_00555).
- CTP <=> CMP. CTP + H2O <=> CMP + Diphosphate (R00515, EC 3.6.1.-). Catalysed by nucleoside triphosphate pyrophosphatase: FYK34_17540.
- CMP <=> Cytidine. CMP + H2O <=> Cytidine + Orthophosphate (R00511, EC 3.1.3.5). Catalysed by 5'-nucleotidase: FYK34_09735; 5'-nucleotidase: FYK34_10425; 5'/3'-nucleotidase: surE.
- Cytidine <=> Uridine. Cytidine + H2O <=> Uridine + Ammonia (R01878, EC 3.5.4.5). Catalysed by cytidine deaminase: FYK34_06450.
- CMP <=> Cytidine. ATP + Cytidine <=> ADP + CMP (R00513, EC 2.7.1.48). Catalysed by uridine kinase: FYK34_01055.
- CMP <=> Cytidine. UTP + Cytidine <=> UDP + CMP (R00516). Catalysed by uridine kinase: FYK34_01055.
- CMP <=> Cytidine. GTP + Cytidine <=> GDP + CMP (R00517, EC 2.7.1.48). Catalysed by uridine kinase: FYK34_01055.
- CMP <=> Cytidine. dATP + Cytidine <=> dADP + CMP (R01548). Catalysed by uridine kinase: FYK34_01055.
- CMP <=> Cytidine. dGTP + Cytidine <=> dGDP + CMP (R02091). Catalysed by uridine kinase: FYK34_01055.
- CMP <=> Cytidine. dCTP + Cytidine <=> dCDP + CMP (R02371). Catalysed by uridine kinase: FYK34_01055.
- CMP <=> Cytidine. dUTP + Cytidine <=> dUDP + CMP (R02372). Catalysed by uridine kinase: FYK34_01055.
- CDP <=> CMP. ATP + CMP <=> ADP + CDP (R00512, EC 2.7.4.25). Catalysed by CMP/dCMP kinase: FYK34_09565.
- dCTP <=> dUTP. dCTP + H2O <=> dUTP + Ammonia (R02325, EC 3.5.4.13). Catalysed by dCTP deaminase: FYK34_12230.
- dUDP <=> dUMP. ATP + dUMP <=> ADP + dUDP (R02098, EC 2.7.4.9). Catalysed by dTMP kinase: FYK34_13070.
- dUTP <=> UTP. UTP + Formate <=> dUTP + CO2 + H2O (R11635, EC 1.1.98.6). Catalysed by ribonucleoside-triphosphate reductase (formate): nrdD.
- CTP <=> dCTP. CTP + Formate <=> dCTP + CO2 + H2O (R11636, EC 1.1.98.6). Catalysed by ribonucleoside-triphosphate reductase (formate): nrdD.
- L-Serine <=> Dehydroalanine. L-Serine <=> Dehydroalanine + H2O (R00590, EC 4.3.1.17). Catalysed by L-serine dehydratase: FYK34_02345, FYK34_08415.
- L-Serine <=> 5,10-Methylenetetrahydromethanopterin. L-Serine + 5,6,7,8-Tetrahydromethanopterin <=> 5,10-Methylenetetrahydromethanopterin + Glycine + H2O (R09099, EC 2.1.2.1). Catalysed by glycine hydroxymethyltransferase: FYK34_01855.
- D-Glycerate <=> 2-Hydroxy-3-oxopropanoate. D-Glycerate + NAD+ <=> 2-Hydroxy-3-oxopropanoate + NADH + H+ (R01745, EC 1.1.1.60). Catalysed by 2-hydroxy-3-oxopropionate reductase: FYK34_14065.
- D-Glycerate <=> 2-Hydroxy-3-oxopropanoate. D-Glycerate + NADP+ <=> 2-Hydroxy-3-oxopropanoate + NADPH + H+ (R01747, EC 1.1.1.60). Catalysed by 2-hydroxy-3-oxopropionate reductase: FYK34_14065.
- Chitin <=> N-Acetyl-D-glucosamine. Chitin + H2O <=> N-Acetyl-D-glucosamine + Chitin (R01206, EC 3.2.1.14). Catalysed by chitinase: FYK34_02460, FYK34_08855, FYK34_10815, FYK34_19080.
- N-Acetyl-D-glucosamine <=> N-Acetyl-alpha-D-glucosamine 1-phosphate. N-Acetyl-D-glucosamine + ATP <=> N-Acetyl-alpha-D-glucosamine 1-phosphate + ADP (R08968, EC 2.7.1.162, 2.7.1.-). Catalysed by N-acetylmuramate 1-kinase: FYK34_19140.
- Chitin <=> Chitobiose. Chitin + H2O <=> Chitobiose + Chitin (R02334, EC 3.2.1.14). Catalysed by chitinase: FYK34_02460, FYK34_08855, FYK34_10815, FYK34_19080.
- Chitobiose <=> N-Acetyl-D-glucosamine. Chitobiose + H2O <=> 2 N-Acetyl-D-glucosamine (R00022, EC 3.2.1.52). Catalysed by beta-N-acetylhexosaminidase: nagZ (FYK34_05280), nagZ (FYK34_17155); hexosaminidase: FYK34_02690.
- Uroporphyrinogen I <=> Coproporphyrinogen I. Uroporphyrinogen I <=> Coproporphyrinogen I + 4 CO2 (R04972, EC 4.1.1.37). Catalysed by uroporphyrinogen decarboxylase: FYK34_01245.
- Protoporphyrin <=> Magnesium protoporphyrin. ATP + Protoporphyrin + Magnesium cation + H2O <=> ADP + Orthophosphate + Magnesium protoporphyrin + 2 H+ (R03877, EC 6.6.1.1). Catalysed by magnesium chelatase subunit D: FYK34_02985.
- Heme <=> Heme O. Heme + H2O + trans,trans-Farnesyl diphosphate <=> Heme O + Diphosphate (R07411, EC 2.5.1.141). Catalysed by heme o synthase: cyoE (FYK34_00140), FYK34_15670, cyoE (FYK34_20310).
- Heme O <=> Heme A. Heme O + H2O + 2 Acceptor <=> Heme A + 2 Reduced acceptor (R07412, EC 1.17.99.9). Catalysed by heme a synthase: FYK34_15675.
- Hydroxyproline <=> L-1-Pyrroline-3-hydroxy-5-carboxylate. Hydroxyproline + NAD+ <=> L-1-Pyrroline-3-hydroxy-5-carboxylate + NADH + H+ (R03291, EC 1.5.1.2). Catalysed by pyrroline-5-carboxylate reductase: FYK34_17645.
- Hydroxyproline <=> L-1-Pyrroline-3-hydroxy-5-carboxylate. Hydroxyproline + NADP+ <=> L-1-Pyrroline-3-hydroxy-5-carboxylate + NADPH + H+ (R03293, EC 1.5.1.2). Catalysed by pyrroline-5-carboxylate reductase: FYK34_17645.
- alpha-D-Ribose 1-phosphate <=> D-Ribose 5-phosphate (R01057, EC 5.4.2.2, 5.4.2.7). Catalysed by phosphopentomutase: FYK34_12965; phosphomannomutase / phosphoglucomutase: FYK34_08065.
- UMP <=> UTP. UTP + H2O <=> UMP + Diphosphate (R00662, EC 3.6.1.-). Catalysed by nucleoside triphosphate pyrophosphatase: FYK34_17540; UTP pyrophosphatase: FYK34_16755.
- UMP <=> Uridine. UMP + H2O <=> Uridine + Orthophosphate (R00963, EC 3.1.3.5). Catalysed by 5'-nucleotidase: FYK34_09735; 5'-nucleotidase: FYK34_10425; 5'/3'-nucleotidase: surE.
- UMP <=> Uracil. UMP + Diphosphate <=> Uracil + 5-Phospho-alpha-D-ribose 1-diphosphate (R00966, EC 2.4.2.9). Catalysed by uracil phosphoribosyltransferase: FYK34_12570.
- UMP <=> Uridine. UTP + Uridine <=> UDP + UMP (R00967). Catalysed by uridine kinase: FYK34_01055.
- UMP <=> Uridine. GTP + Uridine <=> GDP + UMP (R00968, EC 2.7.1.48). Catalysed by uridine kinase: FYK34_01055.
- UMP <=> Uridine. ITP + Uridine <=> IDP + UMP (R00970). Catalysed by uridine kinase: FYK34_01055.
- UMP <=> Uridine. dGTP + Uridine <=> dGDP + UMP (R01880). Catalysed by uridine kinase: FYK34_01055.
- UMP <=> Uridine. dTTP + Uridine <=> dTDP + UMP (R02097). Catalysed by uridine kinase: FYK34_01055.
- UMP <=> Uridine. dCTP + Uridine <=> dCDP + UMP (R02327). Catalysed by uridine kinase: FYK34_01055.
- UMP <=> Uridine. dUTP + Uridine <=> dUDP + UMP (R02332). Catalysed by uridine kinase: FYK34_01055.
- Thiamin diphosphate <=> Thiamin monophosphate. Thiamin diphosphate + H2O <=> Thiamin monophosphate + Orthophosphate (R00615, EC 3.6.1.-). Catalysed by ribosome biogenesis GTPase / thiamine phosphate phosphatase: rsgA.
- Thiamin diphosphate <=> Thiamin triphosphate. Thiamin diphosphate + ADP <=> Thiamin triphosphate + AMP (R11319, EC 2.7.4.3). Catalysed by adenylate kinase: FYK34_11100.
- 1-Phosphatidyl-D-myo-inositol <=> Inositol 1-phosphate. 1-Phosphatidyl-D-myo-inositol + H2O <=> Inositol 1-phosphate + 1,2-Diacyl-sn-glycerol (R03332, EC 3.1.4.3). Catalysed by phospholipase C: FYK34_14550.
- Inositol 1-phosphate <=> myo-Inositol. Inositol 1-phosphate + H2O <=> myo-Inositol + Orthophosphate (R01185, EC 3.1.3.25). Catalysed by myo-inositol-1(or 4)-monophosphatase: FYK34_12680, FYK34_16820.
- Menaquinone <=> Menaquinol. Menaquinone + H+ + NADH <=> Menaquinol + NAD+ (R02964, EC 1.6.5.2). Catalysed by NAD(P)H dehydrogenase (quinone): FYK34_05720, wrbA (FYK34_14965).
- 2-Polyprenyl-6-methoxyphenol <=> 2-Polyprenyl-6-methoxy-1,4-benzoquinone. 2-Polyprenyl-6-methoxyphenol + Oxygen <=> 2-Polyprenyl-6-methoxy-1,4-benzoquinone + H2O (R08773, EC 1.14.13.-). Catalysed by 2-octaprenyl-6-methoxyphenol hydroxylase: FYK34_09950.
- 2-Polyprenyl-6-methoxy-1,4-benzoquinone <=> 2-Polyprenyl-3-methyl-6-methoxy-1,4-benzoquinone. 2-Polyprenyl-6-methoxy-1,4-benzoquinone + S-Adenosyl-L-methionine <=> 2-Polyprenyl-3-methyl-6-methoxy-1,4-benzoquinone + S-Adenosyl-L-homocysteine (R08774). Catalysed by demethylmenaquinone methyltransferase / 2-methoxy-6-polyprenyl-1,4-benzoquinol methylase: ubiE.
- 2-Polyprenyl-3-methyl-6-methoxy-1,4-benzoquinone <=> 2-Polyprenyl-3-methyl-5-hydroxy-6-methoxy-1,4-benzoquinone. 2-Polyprenyl-3-methyl-6-methoxy-1,4-benzoquinone + Reduced acceptor + Oxygen <=> 2-Polyprenyl-3-methyl-5-hydroxy-6-methoxy-1,4-benzoquinone + Acceptor + H2O (R08775, EC 1.14.13.-). Catalysed by 3-demethoxyubiquinol 3-hydroxylase: ubiF; 3-demethoxyubiquinol 3-hydroxylase: coq7.
- Links Ubiquinol and Ubiquinone. 2 Ubiquinol + Oxygen + 4 H+ <=> 2 Ubiquinone + 2 H2O + 4 H+ (R11325, EC 7.1.1.7). Catalysed by cytochrome bd ubiquinol oxidase subunit I: FYK34_12750; cytochrome bd ubiquinol oxidase subunit II: FYK34_12745.
- Links Ubiquinol and Ubiquinone. 2 Ubiquinol + Oxygen + 8 H+ <=> 2 Ubiquinone + 2 H2O + 8 H+ (R11335, EC 7.1.1.3). Catalysed by cytochrome o ubiquinol oxidase subunit II: cyoA (FYK34_00120), cyoA (FYK34_20275); cytochrome o ubiquinol oxidase subunit I: cyoB (FYK34_00125).
- meso-2,6-Diaminoheptanedioate <=> UDP-N-acetylmuramoyl-L-alanyl-gamma-D-glutamyl-meso-2,6-diaminopimelate. ATP + UDP-N-acetylmuramoyl-L-alanyl-D-glutamate + meso-2,6-Diaminoheptanedioate <=> ADP + Orthophosphate + UDP-N-acetylmuramoyl-L-alanyl-gamma-D-glutamyl-meso-2,6-diaminopimelate (R02788, EC 6.3.2.13). Catalysed by UDP-N-acetylmuramoyl-L-alanyl-D-glutamate--2,6-diaminopimelate ligase: FYK34_18545.
- UDP-N-acetylmuramoyl-L-alanyl-gamma-D-glutamyl-meso-2,6-diaminopimelate <=> UDP-N-acetylmuramoyl-L-alanyl-D-glutamyl-6-carboxy-L-lysyl-D-alanyl-D-alanine. ATP + UDP-N-acetylmuramoyl-L-alanyl-gamma-D-glutamyl-meso-2,6-diaminopimelate + D-Alanyl-D-alanine <=> ADP + Orthophosphate + UDP-N-acetylmuramoyl-L-alanyl-D-glutamyl-6-carboxy-L-lysyl-D-alanyl-D-alanine (R04617, EC 6.3.2.10). Catalysed by UDP-N-acetylmuramoyl-tripeptide--D-alanyl-D-alanine ligase: FYK34_18550.
- UDP-N-acetylmuramoyl-L-alanyl-D-glutamyl-6-carboxy-L-lysyl-D-alanyl-D-alanine <=> Undecaprenyl-diphospho-N-acetylmuramoyl-L-alanyl-D-glutamyl-meso-2,6-diaminopimeloyl-D-alanyl-D-alanine. UDP-N-acetylmuramoyl-L-alanyl-D-glutamyl-6-carboxy-L-lysyl-D-alanyl-D-alanine + di-trans,poly-cis-Undecaprenyl phosphate <=> UMP + Undecaprenyl-diphospho-N-acetylmuramoyl-L-alanyl-D-glutamyl-meso-2,6-diaminopimeloyl-D-alanyl-D-alanine (R05630, EC 2.7.8.13). Catalysed by phospho-N-acetylmuramoyl-pentapeptide-transferase: FYK34_18555.
- Undecaprenyl-diphospho-N-acetylmuramoyl-L-alanyl-D-glutamyl-meso-2,6-diaminopimeloyl-D-alanyl-D-alanine <=> Undecaprenyl-diphospho-N-acetylmuramoyl-(N-acetylglucosamine)-L-alanyl-D-glutamyl-meso-2,6-diaminopimeloyl-D-alanyl-D-alanine. Undecaprenyl-diphospho-N-acetylmuramoyl-L-alanyl-D-glutamyl-meso-2,6-diaminopimeloyl-D-alanyl-D-alanine + UDP-N-acetyl-alpha-D-glucosamine <=> Undecaprenyl-diphospho-N-acetylmuramoyl-(N-acetylglucosamine)-L-alanyl-D-glutamyl-meso-2,6-diaminopimeloyl-D-alanyl-D-alanine + UDP (R05032, EC 2.4.1.227). Catalysed by UDP-N-acetylglucosamine--N-acetylmuramyl-(pentapeptide) pyrophosphoryl-undecaprenol N-acetylglucosamine transferase: murG (FYK34_18570).
- Sucrose <=> D-Glucose + D-Fructose. Sucrose + H2O <=> D-Fructose + D-Glucose (R00801, EC 3.2.1.20). Catalysed by alpha-glucosidase: FYK34_08940.
- alpha,alpha'-Trehalose 6-phosphate <=> D-Glucose. H2O + alpha,alpha'-Trehalose 6-phosphate <=> D-Glucose + D-Glucose 6-phosphate (R00837, EC 3.2.1.93). Catalysed by trehalose-6-phosphate hydrolase: treC (FYK34_10720).
- UDP-glucose <=> Cellulose. UDP-glucose + Cellulose <=> UDP + Cellulose (R02889, EC 2.4.1.12). Catalysed by cellulose synthase (UDP-forming): bcsA (FYK34_05615).
- O-Succinyl-L-homoserine <=> 2-Oxobutanoate. O-Succinyl-L-homoserine + H2O <=> 2-Oxobutanoate + Succinate + Ammonia (R00999, EC 2.5.1.48). Catalysed by cystathionine gamma-synthase: FYK34_19995.
- O-Succinyl-L-homoserine <=> L-Homocysteine. O-Succinyl-L-homoserine + Hydrogen sulfide <=> L-Homocysteine + Succinate (R01288, EC 2.5.1.48, 2.5.1.-). Catalysed by cystathionine gamma-synthase: FYK34_19995; O-succinylhomoserine sulfhydrylase: FYK34_05415.
- 3-Hydroxyanthranilate <=> Cinnavalininate. 2 3-Hydroxyanthranilate + 4 Oxygen <=> Cinnavalininate + 2 Superoxide + 2 Hydrogen peroxide + 2 H+ (R02670, EC 1.11.1.21). Catalysed by catalase-peroxidase: katG.
- Nicotinate D-ribonucleotide <=> Nicotinate. Nicotinate D-ribonucleotide + Diphosphate + ADP + Orthophosphate <=> Nicotinate + 5-Phospho-alpha-D-ribose 1-diphosphate + ATP + H2O + H+ (R01724, EC 6.3.4.21). Catalysed by nicotinate phosphoribosyltransferase: pncB (FYK34_11535).
- Nicotinate <=> Nicotinamide. Nicotinamide + H2O <=> Nicotinate + Ammonia (R01268, EC 3.5.1.19). Catalysed by nicotinamidase/pyrazinamidase: pncA (FYK34_01760).
- Nicotinate D-ribonucleotide <=> Deamino-NAD+. Deamino-NAD+ + H2O <=> AMP + Nicotinate D-ribonucleotide (R03004, EC 3.6.1.22). Catalysed by NAD+ diphosphatase: nudC (FYK34_08580).
- Nicotinate D-ribonucleotide <=> Nicotinate D-ribonucleoside. Nicotinate D-ribonucleotide + H2O <=> Nicotinate D-ribonucleoside + Orthophosphate (R03346, EC 3.1.3.5). Catalysed by 5'-nucleotidase: FYK34_09735; 5'-nucleotidase: FYK34_10425; 5'/3'-nucleotidase: surE.
- Nicotinate D-ribonucleoside <=> Nicotinate. Nicotinate D-ribonucleoside + Orthophosphate <=> Nicotinate + alpha-D-Ribose 1-phosphate + H+ (R02295, EC 2.4.2.1). Catalysed by purine-nucleoside phosphorylase: deoD.
- NAD+ <=> NADP+. ATP + NAD+ <=> ADP + NADP+ (R00104, EC 2.7.1.23). Catalysed by NAD+ kinase: FYK34_07135.
- NAD+ <=> Nicotinamide. NAD+ + Histone N6-acetyl-L-lysine + H2O <=> Nicotinamide + Histone-L-lysine + O-Acetyl-ADP-ribose + H+ (R10633, EC 2.3.1.286). Catalysed by NAD-dependent protein deacetylase/lipoamidase: FYK34_17025.
- NAD+ <=> Nicotinamide. NAD+ + Protein N6-acetyl-L-lysine + H2O <=> Nicotinamide + Protein lysine + O-Acetyl-ADP-ribose + H+ (R10634, EC 2.3.1.286). Catalysed by NAD-dependent protein deacetylase/lipoamidase: FYK34_17025.
- NAD+ <=> NADP+. NADPH + NAD+ + H+ <=> NADP+ + NADH + H+ (R13176, EC 7.1.1.1). Catalysed by proton-translocating NAD(P)+ transhydrogenase subunit alpha: FYK34_18260, FYK34_18265; proton-translocating NAD(P)+ transhydrogenase subunit beta: FYK34_18255.
- dGDP <=> dGTP. dGTP + Pyruvate <=> dGDP + Phosphoenolpyruvate (R01858, EC 2.7.1.40). Catalysed by pyruvate kinase: pyk.
- dGDP <=> dGMP. ATP + dGMP <=> ADP + dGDP (R02090, EC 2.7.4.8). Catalysed by guanylate kinase: FYK34_13620.
- dCDP <=> dCMP. ATP + dCMP <=> ADP + dCDP (R01665, EC 2.7.4.25). Catalysed by CMP/dCMP kinase: FYK34_09565.
- L-Alanine <=> Pyruvate. L-Alanine + NAD+ + H2O <=> Pyruvate + Ammonia + NADH + H+ (R00396, EC 1.4.1.1). Catalysed by alanine dehydrogenase: ald (FYK34_07485).
- L-Alanine <=> D-Alanine (R00401, EC 5.1.1.1). Catalysed by alanine racemase: alr (FYK34_04735), alr (FYK34_13740).
- L-Citrulline <=> L-Arginine. L-Arginine + H2O <=> L-Citrulline + Ammonia (R00552, EC 3.5.3.6). Catalysed by arginine deiminase: FYK34_13680.
- Indole <=> L-Tryptophan. L-Tryptophan + H2O <=> Indole + Pyruvate + Ammonia (R00673, EC 4.1.99.1). Catalysed by tryptophanase: FYK34_01430.
- Indole <=> L-Tryptophan. L-Serine + Indole <=> L-Tryptophan + H2O (R00674, EC 4.2.1.20). Catalysed by tryptophan synthase alpha chain: FYK34_08220; tryptophan synthase beta chain: trpB.
- Pyridoxal phosphate <=> Pyridoxamine phosphate. Pyridoxamine phosphate + H2O + Oxygen <=> Pyridoxal phosphate + Ammonia + Hydrogen peroxide (R00277, EC 1.4.3.5). Catalysed by pyridoxamine 5'-phosphate oxidase: FYK34_11330, pdxH.
- D-Gluconic acid <=> 6-Phospho-D-gluconate. ATP + D-Gluconic acid <=> ADP + 6-Phospho-D-gluconate (R01737, EC 2.7.1.12). Catalysed by gluconokinase: FYK34_09010.
- O-Phospho-L-serine <=> L-Cysteine. O-Phospho-L-serine + Hydrogen sulfide <=> L-Cysteine + Orthophosphate (R07274, EC 2.5.1.47). Catalysed by cysteine synthase: cysK.
- Thymine <=> Thymidine. Thymidine + Orthophosphate <=> Thymine + 2-Deoxy-D-ribose 1-phosphate (R01570, EC 2.4.2.4). Catalysed by thymidine phosphorylase: deoA (FYK34_12970).
- Thymidine <=> dTMP. ATP + Thymidine <=> ADP + dTMP (R01567, EC 2.7.1.21). Catalysed by thymidine kinase: FYK34_07025.
- dTTP <=> dTMP. dTTP + H2O <=> dTMP + Diphosphate (R11323, EC 3.6.1.-). Catalysed by nucleoside triphosphate pyrophosphatase: FYK34_17540.
- Thymidine <=> dTMP. dTMP + H2O <=> Thymidine + Orthophosphate (R01569, EC 3.1.3.5). Catalysed by 5'-nucleotidase: FYK34_09735; 5'-nucleotidase: FYK34_10425; 5'/3'-nucleotidase: surE.
- 7,8-Diaminononanoate <=> 8-Amino-7-(carboxyamino)nonanoate. 7,8-Diaminononanoate + CO2 <=> 8-Amino-7-(carboxyamino)nonanoate (R12933, EC 6.3.3.3). Catalysed by dethiobiotin synthetase: bioD.
- 3-Hydroxypimeloyl-CoA <=> 3-Oxopimeloyl-CoA. 3-Hydroxypimeloyl-CoA + NAD+ <=> 3-Oxopimeloyl-CoA + NADH + H+ (R05305, EC 1.1.1.35). Catalysed by 3-hydroxyacyl-CoA dehydrogenase: FYK34_05440.
- 3-Oxopimeloyl-CoA <=> Glutaryl-CoA. 3-Oxopimeloyl-CoA + CoA <=> Glutaryl-CoA + Acetyl-CoA (R05586, EC 2.3.1.16). Catalysed by acetyl-CoA acyltransferase: FYK34_05445.
- Biotin <=> Biotinyl-5'-AMP. ATP + Biotin <=> Diphosphate + Biotinyl-5'-AMP (R01074, EC 6.3.4.15). Catalysed by BirA family transcriptional regulator, biotin operon repressor / biotin---[acetyl-CoA-carboxylase] ligase: FYK34_16205.
- Biotinyl-5'-AMP <=> Holo-[carboxylase]. Biotinyl-5'-AMP + Apo-[carboxylase] <=> AMP + Holo-[carboxylase] (R05145, EC 6.3.4.15). Catalysed by BirA family transcriptional regulator, biotin operon repressor / biotin---[acetyl-CoA-carboxylase] ligase: FYK34_16205.
- HCO3- <=> CO2. HCO3- + H+ <=> CO2 + H2O (R10092, EC 4.2.1.1). Catalysed by carbonic anhydrase: FYK34_01305, FYK34_16050.
- Starch <=> alpha-D-Glucose. Starch + H2O <=> D-Glucose + Starch (R01790, EC 3.2.1.3). Catalysed by glucoamylase: FYK34_11870.
- Maltose <=> D-Glucose. Maltose + H2O <=> 2 D-Glucose (R00028, EC 3.2.1.20). Catalysed by alpha-glucosidase: FYK34_08940.
- S-Adenosyl-L-homocysteine <=> S-Inosyl-L-homocysteine. S-Adenosyl-L-homocysteine + H2O <=> S-Inosyl-L-homocysteine + Ammonia (R00193, EC 3.5.4.28). Catalysed by 5-methylthioadenosine/S-adenosylhomocysteine deaminase: FYK34_00900.
- 7,8-Dihydrobiopterin <=> Biopterin. 7,8-Dihydrobiopterin + NADP+ <=> Biopterin + NADPH + H+ (R12644, EC 1.5.1.33). Catalysed by pteridine reductase: FYK34_19585.
- Tetrahydrobiopterin <=> Biopterin. Tetrahydrobiopterin + 2 NADP+ <=> Biopterin + 2 NADPH + 2 H+ (R01812, EC 1.5.1.33). Catalysed by pteridine reductase: FYK34_19585.
- Tetrahydrobiopterin <=> 4a-Hydroxytetrahydrobiopterin. L-Phenylalanine + Tetrahydrobiopterin + Oxygen <=> L-Tyrosine + 4a-Hydroxytetrahydrobiopterin (R07211, EC 1.14.16.1). Catalysed by phenylalanine-4-hydroxylase: FYK34_10165.
- 4a-Hydroxytetrahydrobiopterin <=> Dihydrobiopterin. 4a-Hydroxytetrahydrobiopterin <=> Dihydrobiopterin + H2O (R04734, EC 4.2.1.96). Catalysed by 4a-hydroxytetrahydrobiopterin dehydratase: FYK34_07350.
- Tetrahydrobiopterin <=> 7,8-Dihydrobiopterin. Tetrahydrobiopterin + NADP+ <=> 7,8-Dihydrobiopterin + NADPH + H+ (R11765, EC 1.5.1.3, 1.5.1.33). Catalysed by dihydrofolate reductase: FYK34_00885; pteridine reductase: FYK34_19585.
- O-Acetyl-L-serine <=> S-Sulfo-L-cysteine. O-Acetyl-L-serine + Thiosulfate <=> S-Sulfo-L-cysteine + Acetate (R03132, EC 2.5.1.144). Catalysed by S-sulfo-L-cysteine synthase (O-acetyl-L-serine-dependent): cysM (FYK34_09465).
- Ectoine <=> 5-Hydroxyectoine. Ectoine + 2-Oxoglutarate + Oxygen <=> 5-Hydroxyectoine + Succinate + CO2 (R08050, EC 1.14.11.55). Catalysed by ectoine hydroxylase: thpD (FYK34_14440).
- N-Acylsphingosine <=> Sphingomyelin. Sphingomyelin + H2O <=> N-Acylsphingosine + Choline phosphate (R02541, EC 3.1.4.12). Catalysed by sphingomyelin phosphodiesterase: sph (FYK34_10600).
- Reduced FMN <=> FMN. Reduced FMN + NADP+ <=> FMN + NADPH + H+ (R05706, EC 1.5.1.39). Catalysed by FMN reductase [NAD(P)H]: FYK34_11905.
- Reduced FMN <=> Dimethylbenzimidazole. Reduced FMN + Oxygen <=> Dimethylbenzimidazole + D-Erythrose 4-phosphate + H2O (R09083, EC 1.13.11.79). Catalysed by 5,6-dimethylbenzimidazole synthase: bluB (FYK34_02910).
- Reduced FMN <=> Prenylated FMNH2. Dimethylallyl phosphate + Reduced FMN <=> Prenylated FMNH2 + Orthophosphate (R11225, EC 2.5.1.129). Catalysed by flavin prenyltransferase: FYK34_11070.
- Molybdoenzyme molybdenum cofactor <=> Guanylyl molybdenum cofactor. Molybdoenzyme molybdenum cofactor + GTP <=> Guanylyl molybdenum cofactor + Diphosphate (R11581, EC 2.7.7.77). Catalysed by molybdenum cofactor guanylyltransferase: mobA (FYK34_03275).
- Molybdoenzyme molybdenum cofactor <=> Cytidylyl molybdenum cofactor. Molybdoenzyme molybdenum cofactor + CTP <=> Cytidylyl molybdenum cofactor + Diphosphate (R11582, EC 2.7.7.76). Catalysed by molybdenum cofactor cytidylyltransferase: FYK34_03555.
- Protodeoxyviolaceinic acid <=> Protoviolaceinic acid. Protodeoxyviolaceinic acid + NADH + H+ + Oxygen <=> Protoviolaceinic acid + NAD+ + H2O (R11158, EC 1.14.13.217). Catalysed by protodeoxyviolaceinate monooxygenase: FYK34_10580.
- Protoviolaceinic acid <=> Violaceinic acid. Protoviolaceinic acid + Oxygen + NADH + H+ <=> Violaceinic acid + NAD+ + H2O (R11373, EC 1.14.13.224). Catalysed by violacein synthase: FYK34_10585.
- 5-Oxoproline <=> L-Glutamate. ATP + 5-Oxoproline + 2 H2O <=> ADP + Orthophosphate + L-Glutamate (R00251, EC 3.5.2.9). Catalysed by 5-oxoprolinase (ATP-hydrolysing) subunit A: pxpA (FYK34_10145); 5-oxoprolinase (ATP-hydrolysing) subunit B: pxpB (FYK34_10135); 5-oxoprolinase (ATP-hydrolysing) subunit C: FYK34_10140.
- Propanoate <=> Propanoyl-CoA. ATP + Propanoate + CoA <=> AMP + Diphosphate + Propanoyl-CoA (R00925, EC 6.2.1.1). Catalysed by acetyl-CoA synthetase: acs.
- Propanoate <=> Propanoyl phosphate. ATP + Propanoate <=> ADP + Propanoyl phosphate (R01353, EC 2.7.2.1). Catalysed by acetate kinase: FYK34_02815, FYK34_13185.
- D-Tagatose 6-phosphate <=> D-Tagatose 1,6-bisphosphate. D-Tagatose 6-phosphate + ATP <=> D-Tagatose 1,6-bisphosphate + ADP (R03236, EC 2.7.1.11). Catalysed by ATP-dependent phosphofructokinase / diphosphate-dependent phosphofructokinase: FYK34_03865.
- myo-Inositol 4-phosphate <=> myo-Inositol. myo-Inositol 4-phosphate + H2O <=> myo-Inositol + Orthophosphate (R01186, EC 3.1.3.25). Catalysed by myo-inositol-1(or 4)-monophosphatase: FYK34_12680, FYK34_16820.
- Agmatine <=> N-Carbamoylputrescine. Agmatine + H2O <=> N-Carbamoylputrescine + Ammonia (R01416, EC 3.5.3.12). Catalysed by agmatine deiminase: FYK34_02515.
- Putrescine <=> 4-Aminobutyraldehyde. Putrescine + Pyruvate <=> 4-Aminobutyraldehyde + L-Alanine (R08714, EC 2.6.1.113). Catalysed by putrescine---pyruvate transaminase: FYK34_07470.
- 3,4-Dihydroxymandelaldehyde <=> 3,4-Dihydroxyphenylethyleneglycol. 3,4-Dihydroxyphenylethyleneglycol + NAD+ <=> 3,4-Dihydroxymandelaldehyde + NADH + H+ (R04880, EC 1.1.1.1). Catalysed by acetaldehyde dehydrogenase / alcohol dehydrogenase: adhE; alcohol dehydrogenase: yiaY (FYK34_05405).
